Pathway: Biosynthesis of amino acids - Thiomicrospira cyclica
KEGG pathway tcy01230
Organism: Thiomicrospira cyclica (Prokaryotes > Bacteria > other Gammaproteobacteria > Thiomicrospira)
Genes are placed on KEGG's reference pathway by orthology. The organism may not use every step.
Class: Pathway map

This map presents a modular architecture of the biosynthesis pathways of twenty amino acids, which may be viewed as consisting of the core part and its extensions. The core part is the KEGG module for conversion of three-carbon compounds from glyceraldehyde-3P to pyruvate, together with the pathways around serine and glycine. This KEGG module is the most conserved one in the KEGG MODULE database and is found in almost all the completely sequenced genomes. The extensions are the pathways containing the reaction modules RM001, RM033, RM032, and RM002 for biosynthesis of branched-chain amino acids (left) and basic amino acids (bottom), and the pathways for biosynthesis of histidine and aromatic amino acids (top right). It is interesting to note that the so-called essential amino acids that cannot be synthesized in human and other organisms generally appear in these extensions. Furthermore, the bottom extension of basic amino acids appears to be most divergent containing multiple pathways for lysine biosynthesis and multiple gene sets for arginine biosynthesis.

Valine/isoleucine biosynthesis, pyruvate => valine / 2-oxobutanoate => isoleucine (module M00019, complete in this genome):
(1) Pyruvate => (S)-2-Acetolactate. (S)-2-Acetolactate + CO2 <=> 2 Pyruvate (R00226, EC 2.2.1.6). Catalysed by acetolactate synthase I/II/III large subunit: Thicy_0249, Thicy_1179, Thicy_1658; acetolactate synthase I/III small subunit: Thicy_0250.
(2) (S)-2-Acetolactate <=> 3-Hydroxy-3-methyl-2-oxobutanoic acid (R05071, EC 1.1.1.86). Catalysed by ketol-acid reductoisomerase: Thicy_0251.
(3) 3-Hydroxy-3-methyl-2-oxobutanoic acid => (R)-2,3-Dihydroxy-3-methylbutanoate. (R)-2,3-Dihydroxy-3-methylbutanoate + NADP+ <=> 3-Hydroxy-3-methyl-2-oxobutanoic acid + NADPH + H+ (R04440, EC 1.1.1.86). Catalysed by ketol-acid reductoisomerase: Thicy_0251.
Alternative to steps 2-3: (S)-2-Acetolactate => (R)-2,3-Dihydroxy-3-methylbutanoate. (R)-2,3-Dihydroxy-3-methylbutanoate + NADP+ <=> (S)-2-Acetolactate + NADPH + H+ (R04439, EC 1.1.1.86). Catalysed by ketol-acid reductoisomerase: Thicy_0251.
(4) (R)-2,3-Dihydroxy-3-methylbutanoate => 3-Methyl-2-oxobutanoic acid. (R)-2,3-Dihydroxy-3-methylbutanoate <=> 3-Methyl-2-oxobutanoic acid + H2O (R04441, EC 4.2.1.9). Catalysed by dihydroxy-acid dehydratase: Thicy_0214.
(5) 3-Methyl-2-oxobutanoic acid <=> L-Valine. L-Valine + 2-Oxoglutarate <=> 3-Methyl-2-oxobutanoic acid + L-Glutamate (R01214, EC 2.6.1.42). Catalysed by branched-chain amino acid aminotransferase: Thicy_1306.
(6) New starting compound: 2-Oxobutanoate => (S)-2-Aceto-2-hydroxybutanoate. Pyruvate + 2-Oxobutanoate <=> (S)-2-Aceto-2-hydroxybutanoate + CO2 (R08648, EC 2.2.1.6). Catalysed by acetolactate synthase I/II/III large subunit: Thicy_0249, Thicy_1179, Thicy_1658; acetolactate synthase I/III small subunit: Thicy_0250.
(7) (S)-2-Aceto-2-hydroxybutanoate <=> (R)-3-Hydroxy-3-methyl-2-oxopentanoate (R05069, EC 1.1.1.86). Catalysed by ketol-acid reductoisomerase: Thicy_0251.
(8) (R)-3-Hydroxy-3-methyl-2-oxopentanoate => (R)-2,3-Dihydroxy-3-methylpentanoate. (R)-2,3-Dihydroxy-3-methylpentanoate + NADP+ <=> (R)-3-Hydroxy-3-methyl-2-oxopentanoate + NADPH + H+ (R05068, EC 1.1.1.86). Catalysed by ketol-acid reductoisomerase: Thicy_0251.
(9) (R)-2,3-Dihydroxy-3-methylpentanoate => (S)-3-Methyl-2-oxopentanoic acid. (R)-2,3-Dihydroxy-3-methylpentanoate <=> (S)-3-Methyl-2-oxopentanoic acid + H2O (R05070, EC 4.2.1.9). Catalysed by dihydroxy-acid dehydratase: Thicy_0214.
(10) (S)-3-Methyl-2-oxopentanoic acid <=> L-Isoleucine. L-Isoleucine + 2-Oxoglutarate <=> (S)-3-Methyl-2-oxopentanoic acid + L-Glutamate (R02199, EC 2.6.1.42). Catalysed by branched-chain amino acid aminotransferase: Thicy_1306.

Lysine biosynthesis, succinyl-DAP pathway, aspartate => lysine (module M00016, complete in this genome):
(1) L-Aspartate => 4-Phospho-L-aspartate. ATP + L-Aspartate <=> ADP + 4-Phospho-L-aspartate (R00480, EC 2.7.2.4). Catalysed by aspartate kinase: Thicy_0505.
(2) 4-Phospho-L-aspartate => L-Aspartate 4-semialdehyde. L-Aspartate 4-semialdehyde + Orthophosphate + NADP+ <=> 4-Phospho-L-aspartate + NADPH + H+ (R02291, EC 1.2.1.11). Catalysed by aspartate-semialdehyde dehydrogenase: Thicy_0620.
(3) L-Aspartate 4-semialdehyde => (2S,4S)-4-Hydroxy-2,3,4,5-tetrahydrodipicolinate. L-Aspartate 4-semialdehyde + Pyruvate <=> (2S,4S)-4-Hydroxy-2,3,4,5-tetrahydrodipicolinate + H2O (R10147, EC 4.3.3.7). Catalysed by 4-hydroxy-tetrahydrodipicolinate synthase: Thicy_0836.
(4) (2S,4S)-4-Hydroxy-2,3,4,5-tetrahydrodipicolinate => 2,3,4,5-Tetrahydrodipicolinate. 2,3,4,5-Tetrahydrodipicolinate + NAD+ + H2O <=> (2S,4S)-4-Hydroxy-2,3,4,5-tetrahydrodipicolinate + NADH + H+ (R04198, EC 1.17.1.8). Catalysed by 4-hydroxy-tetrahydrodipicolinate reductase: Thicy_1055. Alternatively: 2,3,4,5-Tetrahydrodipicolinate + NADP+ + H2O <=> (2S,4S)-4-Hydroxy-2,3,4,5-tetrahydrodipicolinate + NADPH + H+ (R04199, EC 1.17.1.8). Catalysed by 4-hydroxy-tetrahydrodipicolinate reductase: Thicy_1055.
(5) 2,3,4,5-Tetrahydrodipicolinate => N-Succinyl-2-L-amino-6-oxoheptanedioate. Succinyl-CoA + 2,3,4,5-Tetrahydrodipicolinate + H2O <=> CoA + N-Succinyl-2-L-amino-6-oxoheptanedioate (R04365, EC 2.3.1.117). Catalysed by 2,3,4,5-tetrahydropyridine-2,6-dicarboxylate N-succinyltransferase: Thicy_1114.
(6) N-Succinyl-2-L-amino-6-oxoheptanedioate => N-Succinyl-LL-2,6-diaminoheptanedioate. N-Succinyl-LL-2,6-diaminoheptanedioate + 2-Oxoglutarate <=> N-Succinyl-2-L-amino-6-oxoheptanedioate + L-Glutamate (R04475, EC 2.6.1.17). Catalysed by acetylornithine/N-succinyldiaminopimelate aminotransferase: Thicy_1307.
(7) N-Succinyl-LL-2,6-diaminoheptanedioate => LL-2,6-Diaminoheptanedioate. N-Succinyl-LL-2,6-diaminoheptanedioate + H2O <=> Succinate + LL-2,6-Diaminoheptanedioate (R02734, EC 3.5.1.18). Catalysed by succinyl-diaminopimelate desuccinylase: Thicy_1116.
(8) LL-2,6-Diaminoheptanedioate <=> meso-2,6-Diaminoheptanedioate (R02735, EC 5.1.1.7). Catalysed by diaminopimelate epimerase: Thicy_0370.
(9) meso-2,6-Diaminoheptanedioate => L-Lysine. meso-2,6-Diaminoheptanedioate <=> L-Lysine + CO2 (R00451, EC 4.1.1.20). Catalysed by diaminopimelate decarboxylase: Thicy_0151.

Histidine biosynthesis, PRPP => histidine (module M00026, complete in this genome):
(1) 5-Phospho-alpha-D-ribose 1-diphosphate => 1-(5-Phospho-D-ribosyl)-ATP. 1-(5-Phospho-D-ribosyl)-ATP + Diphosphate <=> ATP + 5-Phospho-alpha-D-ribose 1-diphosphate (R01071, EC 2.4.2.17). Catalysed by ATP phosphoribosyltransferase: Thicy_0478; ATP phosphoribosyltransferase regulatory subunit: Thicy_0516.
(2) 1-(5-Phospho-D-ribosyl)-ATP => Phosphoribosyl-AMP. 1-(5-Phospho-D-ribosyl)-ATP + H2O <=> Phosphoribosyl-AMP + Diphosphate (R04035, EC 3.6.1.31). Catalysed by phosphoribosyl-ATP pyrophosphohydrolase: Thicy_1540.
(3) Phosphoribosyl-AMP => 5-(5-Phospho-D-ribosylaminoformimino)-1-(5-phosphoribosyl)-imidazole-4-carboxamide. Phosphoribosyl-AMP + H2O <=> 5-(5-Phospho-D-ribosylaminoformimino)-1-(5-phosphoribosyl)-imidazole-4-carboxamide (R04037, EC 3.5.4.19). Catalysed by phosphoribosyl-AMP cyclohydrolase: Thicy_1470.
(4) 5-(5-Phospho-D-ribosylaminoformimino)-1-(5-phosphoribosyl)-imidazole-4-carboxamide <=> N-(5'-Phospho-D-1'-ribulosylformimino)-5-amino-1-(5''-phospho-D-ribosyl)-4-imidazolecarboxamide (R04640, EC 5.3.1.16). Catalysed by phosphoribosylformimino-5-aminoimidazole carboxamide ribotide isomerase: Thicy_1538.
(5) N-(5'-Phospho-D-1'-ribulosylformimino)-5-amino-1-(5''-phospho-D-ribosyl)-4-imidazolecarboxamide => D-erythro-1-(Imidazol-4-yl)glycerol 3-phosphate. N-(5'-Phospho-D-1'-ribulosylformimino)-5-amino-1-(5''-phospho-D-ribosyl)-4-imidazolecarboxamide + L-Glutamine <=> D-erythro-1-(Imidazol-4-yl)glycerol 3-phosphate + 1-(5'-Phosphoribosyl)-5-amino-4-imidazolecarboxamide + L-Glutamate (R04558, EC 4.3.2.10). Catalysed by imidazole glycerol-phosphate synthase subunit HisF: Thicy_1539; imidazole glycerol-phosphate synthase subunit HisH: Thicy_1537.
(6) D-erythro-1-(Imidazol-4-yl)glycerol 3-phosphate => 3-(Imidazol-4-yl)-2-oxopropyl phosphate. D-erythro-1-(Imidazol-4-yl)glycerol 3-phosphate <=> 3-(Imidazol-4-yl)-2-oxopropyl phosphate + H2O (R03457, EC 4.2.1.19). Catalysed by imidazoleglycerol-phosphate dehydratase: Thicy_1536.
(7) 3-(Imidazol-4-yl)-2-oxopropyl phosphate => L-Histidinol phosphate. L-Histidinol phosphate + 2-Oxoglutarate <=> 3-(Imidazol-4-yl)-2-oxopropyl phosphate + L-Glutamate (R03243, EC 2.6.1.9). Catalysed by histidinol-phosphate aminotransferase: Thicy_0480, Thicy_0817.
(8) L-Histidinol phosphate => L-Histidinol. L-Histidinol phosphate + H2O <=> L-Histidinol + Orthophosphate (R03013, EC 3.1.3.15). Catalysed by histidinol-phosphatase: Thicy_0697.
(9) L-Histidinol => L-Histidinal. L-Histidinol + NAD+ <=> L-Histidinal + NADH + H+ (R03012, EC 1.1.1.23). Catalysed by histidinol dehydrogenase: Thicy_0479.
(10) L-Histidinal => L-Histidine. L-Histidinal + H2O + NAD+ <=> L-Histidine + NADH + H+ (R01163, EC 1.1.1.23). Catalysed by histidinol dehydrogenase: Thicy_0479.

Shikimate pathway, phosphoenolpyruvate + erythrose-4P => chorismate (module M00022, complete in this genome):
(1) Phosphoenolpyruvate + D-Erythrose 4-phosphate => 2-Dehydro-3-deoxy-D-arabino-heptonate 7-phosphate. Phosphoenolpyruvate + D-Erythrose 4-phosphate + H2O <=> 2-Dehydro-3-deoxy-D-arabino-heptonate 7-phosphate + Orthophosphate (R01826, EC 2.5.1.54). Catalysed by 3-deoxy-7-phosphoheptulonate synthase: Thicy_1033.
(2) 2-Dehydro-3-deoxy-D-arabino-heptonate 7-phosphate => 3-Dehydroquinate. 2-Dehydro-3-deoxy-D-arabino-heptonate 7-phosphate <=> 3-Dehydroquinate + Orthophosphate (R03083, EC 4.2.3.4). Catalysed by 3-dehydroquinate synthase: Thicy_0078.
(3) 3-Dehydroquinate => 3-Dehydroshikimate. 3-Dehydroquinate <=> 3-Dehydroshikimate + H2O (R03084, EC 4.2.1.10). Catalysed by 3-dehydroquinate dehydratase II: Thicy_0397.
(4) 3-Dehydroshikimate => Shikimate. Shikimate + NADP+ <=> 3-Dehydroshikimate + NADPH + H+ (R02413, EC 1.1.1.25). Catalysed by shikimate dehydrogenase: Thicy_0048.
(5) Shikimate => Shikimate 3-phosphate. ATP + Shikimate <=> ADP + Shikimate 3-phosphate (R02412, EC 2.7.1.71). Catalysed by shikimate kinase: Thicy_0077.
(6) Shikimate 3-phosphate => 5-O-(1-Carboxyvinyl)-3-phosphoshikimate. Phosphoenolpyruvate + Shikimate 3-phosphate <=> Orthophosphate + 5-O-(1-Carboxyvinyl)-3-phosphoshikimate (R03460, EC 2.5.1.19). Catalysed by 3-phosphoshikimate 1-carboxyvinyltransferase: Thicy_0815.
(7) 5-O-(1-Carboxyvinyl)-3-phosphoshikimate => Chorismate. 5-O-(1-Carboxyvinyl)-3-phosphoshikimate <=> Chorismate + Orthophosphate (R01714, EC 4.2.3.5). Catalysed by chorismate synthase: Thicy_0440.

Tryptophan biosynthesis, chorismate => tryptophan (module M00023, complete in this genome):
(1) Chorismate => Anthranilate. Chorismate + Ammonia <=> Anthranilate + Pyruvate + H2O (R00985, EC 4.1.3.27). Catalysed by anthranilate synthase component I: Thicy_0100; anthranilate synthase component II: Thicy_0101. Alternatively: Chorismate + L-Glutamine <=> Anthranilate + Pyruvate + L-Glutamate (R00986, EC 4.1.3.27). Catalysed by anthranilate synthase component I: Thicy_0100; anthranilate synthase component II: Thicy_0101.
(2) Anthranilate => N-(5-Phospho-D-ribosyl)anthranilate. N-(5-Phospho-D-ribosyl)anthranilate + Diphosphate <=> Anthranilate + 5-Phospho-alpha-D-ribose 1-diphosphate (R01073, EC 2.4.2.18). Catalysed by anthranilate phosphoribosyltransferase: Thicy_0102.
(3) N-(5-Phospho-D-ribosyl)anthranilate <=> 1-(2-Carboxyphenylamino)-1-deoxy-D-ribulose 5-phosphate (R03509, EC 5.3.1.24). Catalysed by phosphoribosylanthranilate isomerase: Thicy_0622.
(4) 1-(2-Carboxyphenylamino)-1-deoxy-D-ribulose 5-phosphate => Indoleglycerol phosphate. 1-(2-Carboxyphenylamino)-1-deoxy-D-ribulose 5-phosphate <=> Indoleglycerol phosphate + CO2 + H2O (R03508, EC 4.1.1.48). Catalysed by indole-3-glycerol phosphate synthase: Thicy_0103.
(5) Indoleglycerol phosphate => L-Tryptophan. L-Serine + Indoleglycerol phosphate <=> L-Tryptophan + D-Glyceraldehyde 3-phosphate + H2O (R02722, EC 4.2.1.20). Catalysed by tryptophan synthase alpha chain: Thicy_0624; tryptophan synthase beta chain: Thicy_0623.

Glycolysis, core module involving three-carbon compounds (module M00002, complete in this genome):
(1) Glycerone phosphate <=> D-Glyceraldehyde 3-phosphate. D-Glyceraldehyde 3-phosphate <=> Glycerone phosphate (R01015, EC 5.3.1.1). Catalysed by triosephosphate isomerase (TIM): Thicy_0635.
(2) D-Glyceraldehyde 3-phosphate <=> 3-Phospho-D-glyceroyl phosphate. D-Glyceraldehyde 3-phosphate + Orthophosphate + NAD+ <=> 3-Phospho-D-glyceroyl phosphate + NADH + H+ (R01061, EC 1.2.1.12). Catalysed by glyceraldehyde 3-phosphate dehydrogenase (phosphorylating): Thicy_0089.
(3) 3-Phospho-D-glyceroyl phosphate <=> 3-Phospho-D-glycerate. ATP + 3-Phospho-D-glycerate <=> ADP + 3-Phospho-D-glyceroyl phosphate (R01512, EC 2.7.2.3). Catalysed by phosphoglycerate kinase: Thicy_0090.
(4) 3-Phospho-D-glycerate <=> 2-Phospho-D-glycerate. 2-Phospho-D-glycerate <=> 3-Phospho-D-glycerate (R01518, EC 5.4.2.12). Catalysed by 2,3-bisphosphoglycerate-independent phosphoglycerate mutase: Thicy_0255.
(5) 2-Phospho-D-glycerate <=> Phosphoenolpyruvate. 2-Phospho-D-glycerate <=> Phosphoenolpyruvate + H2O (R00658, EC 4.2.1.11). Catalysed by enolase 1/2/3: Thicy_0711.
(6) Phosphoenolpyruvate => Pyruvate. ATP + Pyruvate <=> ADP + Phosphoenolpyruvate (R00200, EC 2.7.1.40). Catalysed by pyruvate kinase: Thicy_0091.

Threonine biosynthesis, aspartate => homoserine => threonine (module M00018, complete in this genome):
(1) L-Aspartate => 4-Phospho-L-aspartate. Reaction R00480 (Thicy_0505), as in step 1 of module M00016.
(2) 4-Phospho-L-aspartate => L-Aspartate 4-semialdehyde. Reaction R02291 (Thicy_0620), as in step 2 of module M00016.
(3) L-Aspartate 4-semialdehyde => L-Homoserine. L-Homoserine + NAD+ <=> L-Aspartate 4-semialdehyde + NADH + H+ (R01773, EC 1.1.1.3). Catalysed by homoserine dehydrogenase: Thicy_0719. Alternatively: L-Homoserine + NADP+ <=> L-Aspartate 4-semialdehyde + NADPH + H+ (R01775, EC 1.1.1.3). Catalysed by homoserine dehydrogenase: Thicy_0719.
(4) L-Homoserine => O-Phospho-L-homoserine. ATP + L-Homoserine <=> ADP + O-Phospho-L-homoserine (R01771, EC 2.7.1.39). Catalysed by homoserine kinase type II: Thicy_0052.
(5) O-Phospho-L-homoserine => L-Threonine. O-Phospho-L-homoserine + H2O <=> L-Threonine + Orthophosphate (R01466, EC 4.2.3.1). Catalysed by threonine synthase: Thicy_0721.

Ornithine biosynthesis, glutamate => ornithine (module M00028, complete in this genome):
(1) L-Glutamate => N-Acetyl-L-glutamate. Acetyl-CoA + L-Glutamate <=> CoA + N-Acetyl-L-glutamate (R00259, EC 2.3.1.1). Catalysed by glutamate N-acetyltransferase / amino-acid N-acetyltransferase: Thicy_0206; amino-acid N-acetyltransferase: Thicy_0213.
(2) N-Acetyl-L-glutamate => N-Acetyl-L-glutamate 5-phosphate. ATP + N-Acetyl-L-glutamate <=> ADP + N-Acetyl-L-glutamate 5-phosphate (R02649, EC 2.7.2.8). Catalysed by acetylglutamate kinase: Thicy_0275.
(3) N-Acetyl-L-glutamate 5-phosphate => N-Acetyl-L-glutamate 5-semialdehyde. N-Acetyl-L-glutamate 5-semialdehyde + Orthophosphate + NADP+ <=> N-Acetyl-L-glutamate 5-phosphate + NADPH + H+ (R03443, EC 1.2.1.38). Catalysed by N-acetyl-gamma-glutamyl-phosphate reductase: Thicy_0175.
(4) N-Acetyl-L-glutamate 5-semialdehyde => N-Acetylornithine. N-Acetylornithine + 2-Oxoglutarate <=> N-Acetyl-L-glutamate 5-semialdehyde + L-Glutamate (R02283, EC 2.6.1.11). Catalysed by acetylornithine/N-succinyldiaminopimelate aminotransferase: Thicy_1307.
(5) N-Acetylornithine => L-Ornithine. N-Acetylornithine + L-Glutamate <=> L-Ornithine + N-Acetyl-L-glutamate (R02282, EC 2.3.1.35). Catalysed by glutamate N-acetyltransferase / amino-acid N-acetyltransferase: Thicy_0206.

Serine biosynthesis, glycerate-3P => serine (module M00020, complete in this genome):
(1) 3-Phospho-D-glycerate <=> 3-Phosphonooxypyruvate. 3-Phospho-D-glycerate + NAD+ <=> 3-Phosphonooxypyruvate + NADH + H+ (R01513, EC 1.1.1.95). Catalysed by D-3-phosphoglycerate dehydrogenase / 2-oxoglutarate reductase: Thicy_1298.
(2) 3-Phosphonooxypyruvate <=> O-Phospho-L-serine. O-Phospho-L-serine + 2-Oxoglutarate <=> 3-Phosphonooxypyruvate + L-Glutamate (R04173, EC 2.6.1.52). Catalysed by phosphoserine aminotransferase: Thicy_0819.
(3) O-Phospho-L-serine => L-Serine. O-Phospho-L-serine + H2O <=> L-Serine + Orthophosphate (R00582, EC 3.1.3.3). Catalysed by phosphoserine phosphatase: Thicy_0450.

Citrate cycle, first carbon oxidation, oxaloacetate => 2-oxoglutarate (module M00010, complete in this genome):
(1) Oxaloacetate + Acetyl-CoA => Citrate. Citrate + CoA <=> Acetyl-CoA + H2O + Oxaloacetate (R00351, EC 2.3.3.1, 2.3.3.5). Catalysed by citrate synthase: Thicy_0177.
(2) Citrate => Isocitrate. Citrate <=> cis-Aconitate + H2O (R01325, EC 4.2.1.3). Catalysed by aconitate hydratase 2 / 2-methylisocitrate dehydratase: Thicy_0664. Then: Isocitrate <=> cis-Aconitate + H2O (R01900, EC 4.2.1.3). Catalysed by aconitate hydratase 2 / 2-methylisocitrate dehydratase: Thicy_0664. Alternatively: Citrate <=> Isocitrate (R01324, EC 4.2.1.3). Catalysed by aconitate hydratase 2 / 2-methylisocitrate dehydratase: Thicy_0664.
(3) Isocitrate => 2-Oxoglutarate. Isocitrate + NADP+ <=> Oxalosuccinate + NADPH + H+ (R01899, EC 1.1.1.42). Catalysed by isocitrate dehydrogenase: Thicy_0053. Then: Oxalosuccinate <=> 2-Oxoglutarate + CO2 (R00268, EC 1.1.1.42). Catalysed by isocitrate dehydrogenase: Thicy_0053. Alternatively: Isocitrate + NADP+ <=> 2-Oxoglutarate + CO2 + NADPH + H+ (R00267, EC 1.1.1.42). Catalysed by isocitrate dehydrogenase: Thicy_0053.

Proline biosynthesis, glutamate => proline (module M00015, complete in this genome):
(1) L-Glutamate => L-Glutamyl 5-phosphate. ATP + L-Glutamate <=> ADP + L-Glutamyl 5-phosphate (R00239, EC 2.7.2.11). Catalysed by glutamate 5-kinase: Thicy_0169.
(2) L-Glutamyl 5-phosphate => L-Glutamate 5-semialdehyde. L-Glutamate 5-semialdehyde + Orthophosphate + NADP+ <=> L-Glutamyl 5-phosphate + NADPH + H+ (R03313, EC 1.2.1.41). Catalysed by glutamate-5-semialdehyde dehydrogenase: Thicy_1383.
(3) L-Glutamate 5-semialdehyde => (S)-1-Pyrroline-5-carboxylate. L-Glutamate 5-semialdehyde <=> (S)-1-Pyrroline-5-carboxylate + H2O (R03314). Non-enzymatic.
(4) (S)-1-Pyrroline-5-carboxylate => L-Proline. L-Proline + NADP+ <=> (S)-1-Pyrroline-5-carboxylate + NADPH + H+ (R01251, EC 1.5.1.2). Catalysed by pyrroline-5-carboxylate reductase: Thicy_0336.

Arginine biosynthesis, ornithine => arginine (module M00844, complete in this genome):
(1) Carbamoyl phosphate + L-Ornithine => L-Citrulline. Carbamoyl phosphate + L-Ornithine <=> Orthophosphate + L-Citrulline (R01398, EC 2.1.3.3). Catalysed by ornithine carbamoyltransferase: Thicy_1308.
(2) L-Citrulline + L-Aspartate => N-(L-Arginino)succinate. ATP + L-Citrulline + L-Aspartate <=> AMP + Diphosphate + N-(L-Arginino)succinate (R01954, EC 6.3.4.5). Catalysed by argininosuccinate synthase: Thicy_0676.
(3) N-(L-Arginino)succinate => L-Arginine + Fumarate. N-(L-Arginino)succinate <=> Fumarate + L-Arginine (R01086, EC 4.3.2.1). Catalysed by argininosuccinate lyase: Thicy_1633.

Methionine biosynthesis, aspartate => homoserine => methionine (module M00017, partly present):
(1) L-Aspartate => 4-Phospho-L-aspartate. Reaction R00480 (Thicy_0505), as in step 1 of module M00016.
(2) 4-Phospho-L-aspartate => L-Aspartate 4-semialdehyde. Reaction R02291 (Thicy_0620), as in step 2 of module M00016.
(3) L-Aspartate 4-semialdehyde => L-Homoserine. Reaction R01773 (Thicy_0719), as in step 3 of module M00018. Alternatively: Reaction R01775 (Thicy_0719), as in step 3 of module M00018.
(4) L-Homoserine => O-Succinyl-L-homoserine. Succinyl-CoA + L-Homoserine <=> CoA + O-Succinyl-L-homoserine (R01777, EC 2.3.1.46). Catalysed by homoserine O-acetyltransferase/O-succinyltransferase: Thicy_0334.
(5) O-Succinyl-L-homoserine => L-Cystathionine. Reaction R03260. No gene is listed for this step.
(6) From the product of step 3: L-Homoserine => O-Phospho-L-homoserine. Reaction R01771 (Thicy_0052), as in step 4 of module M00018.
(7) O-Phospho-L-homoserine => L-Cystathionine. Reaction R13363. No gene is listed for this step.
(8) L-Cystathionine => L-Homocysteine. L-Cystathionine + H2O <=> L-Homocysteine + Ammonia + Pyruvate (R01286, EC 4.4.1.13). Catalysed by cysteine-S-conjugate beta-lyase: Thicy_0018.
(9) L-Homocysteine => L-Methionine. 5-Methyltetrahydrofolate + L-Homocysteine <=> Tetrahydrofolate + L-Methionine (R00946, EC 2.1.1.13). Catalysed by 5-methyltetrahydrofolate--homocysteine methyltransferase: Thicy_0037. Alternatively: 5-Methyltetrahydropteroyltri-L-glutamate + L-Homocysteine <=> Tetrahydropteroyltri-L-glutamate + L-Methionine (R04405, EC 2.1.1.14). Catalysed by 5-methyltetrahydropteroyltriglutamate--homocysteine methyltransferase: Thicy_0387.

Tyrosine biosynthesis, chorismate => HPP => tyrosine (module M00025, partly present):
(1) Chorismate <=> Prephenate (R01715, EC 5.4.99.5). Catalysed by chorismate mutase / prephenate dehydratase: Thicy_0818.
(2) Prephenate => 3-(4-Hydroxyphenyl)pyruvate. Prephenate + NAD+ <=> 3-(4-Hydroxyphenyl)pyruvate + CO2 + NADH + H+ (R01728, EC 1.3.1.12). Catalysed by prephenate dehydrogenase: Thicy_0816.
(3) 3-(4-Hydroxyphenyl)pyruvate => L-Tyrosine. L-Tyrosine + 2-Oxoglutarate <=> 3-(4-Hydroxyphenyl)pyruvate + L-Glutamate (R00734, EC 2.6.1.1, 2.6.1.9). Catalysed by aspartate aminotransferase: Thicy_1437; histidinol-phosphate aminotransferase: Thicy_0480, Thicy_0817.

Pentose phosphate pathway, non-oxidative phase, fructose-6P => ribose-5P (module M00007, partly present):
(1) D-Fructose 6-phosphate + D-Glyceraldehyde 3-phosphate <=> D-Erythrose 4-phosphate + D-Xylulose 5-phosphate (R01067, EC 2.2.1.1). Catalysed by transketolase: Thicy_0088.
(2) D-Erythrose 4-phosphate + D-Fructose 6-phosphate <=> Sedoheptulose 7-phosphate + D-Glyceraldehyde 3-phosphate. Reaction R08575. No gene is listed for this step.
(3) Sedoheptulose 7-phosphate + D-Glyceraldehyde 3-phosphate <=> D-Ribose 5-phosphate + D-Xylulose 5-phosphate (R01641, EC 2.2.1.1). Catalysed by transketolase: Thicy_0088.
(4) D-Xylulose 5-phosphate <=> D-Ribulose 5-phosphate. D-Ribulose 5-phosphate <=> D-Xylulose 5-phosphate (R01529, EC 5.1.3.1). Catalysed by ribulose-phosphate 3-epimerase: Thicy_0098.
(5) D-Ribulose 5-phosphate <=> D-Ribose 5-phosphate. Reaction R01056. No gene is listed for this step.

Isoleucine biosynthesis, pyruvate => 2-oxobutanoate (module M00535, partly present):
(1) Pyruvate => (R)-2-Methylmalate. Reaction R07399. No gene is listed for this step.
(2) (R)-2-Methylmalate => 2-Methylmaleate. (R)-2-Methylmalate <=> 2-Methylmaleate + H2O (R03896, EC 4.2.1.35). Catalysed by 3-isopropylmalate/(R)-2-methylmalate dehydratase large subunit: Thicy_0616; 3-isopropylmalate/(R)-2-methylmalate dehydratase small subunit: Thicy_0617.
(3) 2-Methylmaleate => D-erythro-3-Methylmalate. 2-Methylmaleate + H2O <=> D-erythro-3-Methylmalate (R03898, EC 4.2.1.35). Catalysed by 3-isopropylmalate/(R)-2-methylmalate dehydratase large subunit: Thicy_0616; 3-isopropylmalate/(R)-2-methylmalate dehydratase small subunit: Thicy_0617.
(4) D-erythro-3-Methylmalate => 2-Oxobutanoate. 2-Oxobutanoate + CO2 + NADH + H+ <=> D-erythro-3-Methylmalate + NAD+ (R00994, EC 1.1.1.85). Catalysed by 3-isopropylmalate dehydrogenase: Thicy_0618.

Cysteine biosynthesis, methionine => cysteine (module M00609, partly present):
(1) L-Methionine => S-Adenosyl-L-methionine. Orthophosphate + Diphosphate + S-Adenosyl-L-methionine <=> ATP + L-Methionine + H2O (R00177, EC 2.5.1.6). Catalysed by S-adenosylmethionine synthetase: Thicy_1332.
(2) S-Adenosyl-L-methionine => S-Adenosyl-L-homocysteine. Reaction R10404. No gene is listed for this step.
(3) S-Adenosyl-L-homocysteine => S-Ribosyl-L-homocysteine. S-Adenosyl-L-homocysteine + H2O <=> S-Ribosyl-L-homocysteine + Adenine (R00194, EC 3.2.2.9). Catalysed by adenosylhomocysteine nucleosidase: Thicy_0013.
(4) S-Ribosyl-L-homocysteine => L-Homocysteine. S-Ribosyl-L-homocysteine <=> (S)-4,5-Dihydroxypentane-2,3-dione + L-Homocysteine (R01291, EC 4.4.1.21). Catalysed by S-ribosylhomocysteine lyase: Thicy_0014.
(5) L-Homocysteine => L-Cystathionine. Reaction R10305. No gene is listed for this step.
(6) L-Cystathionine => L-Cysteine. Reaction R01001. No gene is listed for this step.

Formaldehyde assimilation, ribulose monophosphate pathway (module M00345, partly present):
(1) D-Ribulose 5-phosphate + Formaldehyde <=> D-arabino-Hex-3-ulose 6-phosphate. Reaction R05338. No gene is listed for this step.
(2) D-arabino-Hex-3-ulose 6-phosphate <=> D-Fructose 6-phosphate. Reaction R05339. No gene is listed for this step.
(3) D-Fructose 6-phosphate <=> D-Fructose 1,6-bisphosphate. ATP + D-Fructose 6-phosphate <=> ADP + D-Fructose 1,6-bisphosphate (R00756, EC 2.7.1.11). Catalysed by ATP-dependent phosphofructokinase / diphosphate-dependent phosphofructokinase: Thicy_0357.
(4) D-Fructose 1,6-bisphosphate <=> D-Glyceraldehyde 3-phosphate. D-Fructose 1,6-bisphosphate <=> Glycerone phosphate + D-Glyceraldehyde 3-phosphate (R01068, EC 4.1.2.13). Catalysed by fructose-bisphosphate aldolase, class II: Thicy_0092.

Further reactions:
L-Threonine => 2-Oxobutanoate. L-Threonine <=> 2-Oxobutanoate + Ammonia (R00996, EC 4.3.1.19). Catalysed by threonine dehydratase: Thicy_1069.
Prephenate => Phenylpyruvate. Prephenate <=> Phenylpyruvate + H2O + CO2 (R01373, EC 4.2.1.51). Catalysed by chorismate mutase / prephenate dehydratase: Thicy_0818.
Phenylpyruvate => L-Phenylalanine. L-Phenylalanine + 2-Oxoglutarate <=> Phenylpyruvate + L-Glutamate (R00694, EC 2.6.1.1, 2.6.1.9). Catalysed by aspartate aminotransferase: Thicy_1437; histidinol-phosphate aminotransferase: Thicy_0480, Thicy_0817.
L-Arogenate => L-Phenylalanine. L-Arogenate <=> L-Phenylalanine + H2O + CO2 (R00691, EC 4.2.1.51). Catalysed by chorismate mutase / prephenate dehydratase: Thicy_0818.
L-Serine => O-Acetyl-L-serine. L-Serine + Acetyl-CoA <=> O-Acetyl-L-serine + CoA (R00586, EC 2.3.1.30). Catalysed by serine O-acetyltransferase: Thicy_0231.
D-Ribose 5-phosphate => 5-Phospho-alpha-D-ribose 1-diphosphate. ATP + D-Ribose 5-phosphate <=> AMP + 5-Phospho-alpha-D-ribose 1-diphosphate (R01049, EC 2.7.6.1). Catalysed by ribose-phosphate pyrophosphokinase: Thicy_1378.
L-Aspartate 4-semialdehyde => L-2,4-Diaminobutanoate. L-Glutamate + L-Aspartate 4-semialdehyde <=> 2-Oxoglutarate + L-2,4-Diaminobutanoate (R06977, EC 2.6.1.76). Catalysed by diaminobutyrate-2-oxoglutarate transaminase: Thicy_0609.
3-Methyl-2-oxobutanoic acid => alpha-Isopropylmalate. alpha-Isopropylmalate + CoA <=> Acetyl-CoA + 3-Methyl-2-oxobutanoic acid + H2O (R01213, EC 2.3.3.13). Catalysed by 2-isopropylmalate synthase: Thicy_0226.
alpha-Isopropylmalate => (2R,3S)-3-Isopropylmalate. (2R,3S)-3-Isopropylmalate <=> alpha-Isopropylmalate (R10170, EC 4.2.1.33). Catalysed by 3-isopropylmalate/(R)-2-methylmalate dehydratase large subunit: Thicy_0616; 3-isopropylmalate/(R)-2-methylmalate dehydratase small subunit: Thicy_0617.
(2R,3S)-3-Isopropylmalate => 4-Methyl-2-oxopentanoate. (2R,3S)-3-Isopropylmalate + NAD+ <=> 4-Methyl-2-oxopentanoate + CO2 + NADH + H+ (R10052, EC 1.1.1.85). Catalysed by 3-isopropylmalate dehydrogenase: Thicy_0618.
L-Aspartate <=> Oxaloacetate. L-Aspartate + 2-Oxoglutarate <=> Oxaloacetate + L-Glutamate (R00355, EC 2.6.1.1). Catalysed by aspartate aminotransferase: Thicy_1437.
L-Aspartate => L-Asparagine. ATP + L-Aspartate + L-Glutamine + H2O <=> AMP + Diphosphate + L-Asparagine + L-Glutamate (R00578, EC 6.3.5.4). Catalysed by asparagine synthase (glutamine-hydrolysing): Thicy_0210.
L-Glutamate => L-Glutamine. ATP + L-Glutamate + Ammonia <=> ADP + Orthophosphate + L-Glutamine (R00253, EC 6.3.1.2). Catalysed by glutamine synthetase: Thicy_1277.
L-Glutamine => L-Glutamate. 2 L-Glutamate + NADP+ <=> L-Glutamine + 2-Oxoglutarate + NADPH + H+ (R00114, EC 1.4.1.13). Catalysed by glutamate synthase (NADPH) large chain: Thicy_0253; glutamate synthase (NADPH) small chain: Thicy_0252.
Glycine <=> L-Serine. 5,10-Methylenetetrahydrofolate + Glycine + H2O <=> Tetrahydrofolate + L-Serine (R00945, EC 2.1.2.1). Catalysed by glycine hydroxymethyltransferase: Thicy_1042.
L-Serine => Pyruvate. L-Serine <=> Pyruvate + Ammonia (R00220, EC 4.3.1.19). Catalysed by threonine dehydratase: Thicy_1069.
(S)-1-Pyrroline-5-carboxylate => L-Proline. L-Proline + NAD+ <=> (S)-1-Pyrroline-5-carboxylate + NADH + H+ (R01248, EC 1.5.1.2). Catalysed by pyrroline-5-carboxylate reductase: Thicy_0336.
L-Histidinol => L-Histidine. L-Histidinol + 2 NAD+ + H2O <=> L-Histidine + 2 NADH + 2 H+ (R01158, EC 1.1.1.23). Catalysed by histidinol dehydrogenase: Thicy_0479.
L-Leucine <=> 4-Methyl-2-oxopentanoate. L-Leucine + 2-Oxoglutarate <=> 4-Methyl-2-oxopentanoate + L-Glutamate (R01090, EC 2.6.1.42). Catalysed by branched-chain amino acid aminotransferase: Thicy_1306.

Modules complete in this genome:
Valine/isoleucine biosynthesis, pyruvate => valine / 2-oxobutanoate => isoleucine (M00019)
Serine biosynthesis, glycerate-3P => serine (M00020)
Shikimate pathway, phosphoenolpyruvate + erythrose-4P => chorismate (M00022)
Tryptophan biosynthesis, chorismate => tryptophan (M00023)
Histidine biosynthesis, PRPP => histidine (M00026)
Ornithine biosynthesis, glutamate => ornithine (M00028)
Ectoine biosynthesis, aspartate => ectoine (M00033)
Citrate cycle, first carbon oxidation, oxaloacetate => 2-oxoglutarate (M00010)
Glycolysis, core module involving three-carbon compounds (M00002)
PRPP biosynthesis, ribose-5P => PRPP (M00005)
Proline biosynthesis, glutamate => proline (M00015)
Lysine biosynthesis, succinyl-DAP pathway, aspartate => lysine (M00016)
Threonine biosynthesis, aspartate => homoserine => threonine (M00018)
Isoleucine biosynthesis, threonine => 2-oxobutanoate => isoleucine (M00570)
Leucine biosynthesis, 2-oxoisovalerate => 2-oxoisocaproate (M00432)
Arginine biosynthesis, ornithine => arginine (M00844)
